Starch and sucrose metabolism in an organism or community that the file does not name
Subsystem of GCF_964063355.1_Latilactobacillus_curvatus_CIRM-BIA2781_protein_gapfilled_noO2_appliedMedium (Shinzen31/content), a genome-scale metabolic model of an organism or community that the file does not name. It holds 8 reactions and 6 genes.
The model file names no subsystems; reactions are grouped by the subsystem or pathway that their identifiers have in BiGG, VMH, KEGG or MetaCyc, so a group may be only a fragment of its pathway.

- Starch <=> TRHL in the cytosol. rxn39960_c0, no gene assigned.
- Phosphate + TRHL <=> D-Glucose + beta-D-Glucose 1-phosphate in the cytosol. alpha,alpha-Trehalose:orthophosphate beta-D-glucosyltransferase (EC 2.4.1.64), encoded by WP_064776805.1.
- Maltose + Phosphate <=> beta-D-Glucose 1-phosphate + D-Glucose in the cytosol. Maltose:phosphate 1-beta-D-glucosyltransferase (EC 2.4.1.8), encoded by WP_064776805.1.
- Trehalose 6-phosphate + H2O <=> D-Glucose + D-glucose-6-phosphate in the cytosol. alpha,alpha-Trehalose-6-phosphate phosphoglucohydrolase (EC 3.2.1.122, 3.2.1.93), encoded by WP_367370052.1.
- beta-D-Glucose 1-phosphate <=> beta-D-Glucose 6-phosphate in the cytosol. beta-D-Glucose 1-phosphate 1,6-phosphomutase (EC 5.4.2.6), encoded by WP_076799953.1.
- maltose-6-phosphate + H2O => D-Glucose + D-glucose-6-phosphate in the cytosol. Maltose-6'-phosphate 6-phosphoglucohydrolase (EC 3.2.1.122), encoded by WP_039098933.1.
- CELB + H2O => 2 D-Glucose in the cytosol. cellobiose glucohydrolase (EC 3.2.1.21, 3.2.1.74), encoded by WP_253732123.1.
- H2O + Maltose => 2 D-Glucose in the cytosol. maltose glucohydrolase (EC 3.2.1.20), encoded by WP_367370253.1.

Genes: WP_064776805.1, WP_039098933.1, WP_253732123.1, WP_367370253.1, WP_367370052.1, WP_076799953.1